One subsystem of azospira_genomic (mishakula-group/community_sampling), a genome-scale metabolic model of an organism or community that the file does not name: 7 reactions and 2 genes.
The model file names no subsystems; reactions are grouped by the subsystem or pathway that their identifiers have in BiGG, VMH, KEGG or MetaCyc, so a group may be only a fragment of its pathway.

reaction | equation | compartment | EC | gene rule | PMID
L-Aspartate:2-oxoglutarate aminotransferase | 2-Oxoglutarate0 [oryzae_c] + L-Aspartate0 [oryzae_c] + 0.01 oryzae_ASPATh_oryzae_c upper bound [fraction_reaction] <=> L-Glutamate0 [oryzae_c] + Oxaloacetate0 [oryzae_c] + 0.01 oryzae_ASPATh_oryzae_c lower bound [fraction_reaction] | several | 2.6.1.1, 2.6.1.57, 2.6.1.27 | oryzae_NC_016616_1_2006561_2005374 or oryzae_NC_016616_1_2593136_2591949 | -
L-Phenylalanine:2-oxoglutarate aminotransferase | 2-Oxoglutarate0 [oryzae_c] + L-Phenylalanine0 [oryzae_c] + 0.01 oryzae_rxn00493_oryzae_c0_oryzae_c upper bound [fraction_reaction] <=> L-Glutamate0 [oryzae_c] + Phenylpyruvate0 [oryzae_c] + 0.01 oryzae_rxn00493_oryzae_c0_oryzae_c lower bound [fraction_reaction] | several | 2.6.1.57 | oryzae_NC_016616_1_2006561_2005374 or oryzae_NC_016616_1_2593136_2591949 | -
L-tyrosine:2-oxoglutarate aminotransferase | 2-Oxoglutarate0 [oryzae_c] + L-Tyrosine0 [oryzae_c] + 0.01 oryzae_TYRTA_oryzae_c upper bound [fraction_reaction] <=> L-Glutamate0 [oryzae_c] + p-hydroxyphenylpyruvate0 [oryzae_c] + 0.01 oryzae_TYRTA_oryzae_c lower bound [fraction_reaction] | several | 2.6.1.57 | oryzae_NC_016616_1_2006561_2005374 or oryzae_NC_016616_1_2593136_2591949 | -
L-Cysteine:2-oxoglutarate aminotransferase | 2-Oxoglutarate0 [oryzae_c] + L-Cysteine0 [oryzae_c] + 0.01 oryzae_CYSAT_oryzae_c upper bound [fraction_reaction] <=> L-Glutamate0 [oryzae_c] + Mercaptopyruvate0 [oryzae_c] + 0.01 oryzae_CYSAT_oryzae_c lower bound [fraction_reaction] | several | 2.6.1.1, 2.6.1.57, 2.6.1.27 | oryzae_NC_016616_1_2006561_2005374 or oryzae_NC_016616_1_2593136_2591949 | -
L-cysteate:2-oxoglutarate aminotransferase | 2-Oxoglutarate0 [oryzae_c] + L-Cysteate0 [oryzae_c] + 0.01 oryzae_AATC_oryzae_c upper bound [fraction_reaction] <=> L-Glutamate0 [oryzae_c] + 3-Sulfopyruvate0 [oryzae_c] + 0.01 oryzae_AATC_oryzae_c lower bound [fraction_reaction] | several | 2.6.1.1, 2.6.1.57, 2.6.1.27 | oryzae_NC_016616_1_2006561_2005374 or oryzae_NC_016616_1_2593136_2591949 | -
3-sulfino-L-alanine:2-oxoglutarate aminotransferase | 2-Oxoglutarate0 [oryzae_c] + 3-Sulfinoalanine0 [oryzae_c] + 0.01 oryzae_rxn01906_oryzae_c0_oryzae_c upper bound [fraction_reaction] <=> L-Glutamate0 [oryzae_c] + 3-Sulfinopyruvate0 [oryzae_c] + 0.01 oryzae_rxn01906_oryzae_c0_oryzae_c lower bound [fraction_reaction] | several | 2.6.1.1, 2.6.1.57, 2.6.1.27 | oryzae_NC_016616_1_2006561_2005374 or oryzae_NC_016616_1_2593136_2591949 | -
L-erythro-4-hydroxyglutamate:2-oxoglutarate aminotransferase | 2-Oxoglutarate0 [oryzae_c] + L-erythro-4-Hydroxyglutamate0 [oryzae_c] + 0.01 oryzae_rxn15507_oryzae_c0_oryzae_c upper bound [fraction_reaction] <=> L-Glutamate0 [oryzae_c] + D-4-Hydroxy-2-oxoglutarate0 [oryzae_c] + 0.01 oryzae_rxn15507_oryzae_c0_oryzae_c lower bound [fraction_reaction] | several | 2.6.1.1, 2.6.1.57, 2.6.1.27 | oryzae_NC_016616_1_2006561_2005374 or oryzae_NC_016616_1_2593136_2591949 | -

Subsystem: (R)-cysteate degradation